One subsystem of AGORA2 Enterococcus faecium E2966, a genome-scale metabolic model of Enterococcus faecium E2966, version 2.01: 13 reactions and 13 genes.

- N-acetyl-D-mannosamine + H2O + Phosphoenolpyruvate -> N-acetylneuraminate + phosphate in the cytosol. N-acetylneuraminate synthase (EC 2.5.1.56, 4.1.3.19), encoded by OKM_RS08295.
- N,N-diacetylchitobiose + H2O <-> 2 N-acetyl-D-glucosamine in the cytosol. Hexosaminidase (EC 3.2.1.52), encoded by OKM_RS16475.
- N-acetyl-D-glucosamine + ATP -> N-acetyl-D-glucosamine 6-phosphate(2-) + ADP + H+ in the cytosol. N-Acetylglucosamine Kinase (EC 2.7.1.59), no gene assigned.
- N-acetyl-D-glucosamine 6-phosphate(2-) + H2O -> Acetate + D-Glucosamine 6-phosphate in the cytosol. N-Acetylglucosamine-6-Phosphate Deacetylase (EC 3.5.1.25), encoded by OKM_RS12075.
- D-Glucosamine 6-phosphate + H2O -> D-Fructose 6-phosphate + Ammonium in the cytosol. Glucosamine-6-Phosphate Deaminase (EC 3.5.99.6), encoded by OKM_RS06210.
- D-Fructose 6-phosphate + L-glutamine -> D-Glucosamine 6-phosphate + L-glutamate in the cytosol. Glutamine-Fructose-6-Phosphate Transaminase (EC 2.6.1.16), encoded by 1138923.3.1833.peg.
- N-acetyl-D-mannosamine 6-phosphate(2-) <-> N-acetyl-D-glucosamine 6-phosphate(2-) in the cytosol. N-acetylmannosamine 6-phosphate epimerase (EC 5.1.3.9), encoded by OKM_RS10755.
- N-acetyl-D-mannosamine + ATP -> N-acetyl-D-mannosamine 6-phosphate(2-) + ADP + H+ in the cytosol. N-Acetyl-D-Mannosamine Kinase (EC 2.7.1.60), encoded by OKM_RS15180.
- N-Acetyl-D-glucosamine 1-phosphate + H+ + UTP -> Diphosphate + UDP-N-acetyl-alpha-D-glucosamine(2-) in the cytosol. UDP-N-Acetylglucosamine Diphosphorylase (EC 2.7.7.23), encoded by 1138923.3.528_5_4.peg.
- UDP-N-acetyl-alpha-D-glucosamine(2-) <-> UDP-N-acetyl-D-mannosamine in the cytosol. UDP-N-acetylglucosamine 2-epimerase (EC 5.1.3.14), no gene assigned.
- UDP-N-acetyl-D-mannosamine + Undecaprenyl diphospho N-acetyl-glucosamine <-> N-Acetyl-beta-D-mannosaminyl-1,4-N-acetyl-D- glucosaminyldiphosphoundecaprenol + H+ + UDP in the cytosol. beta-1,4-N-acetylmannosaminyltransferase (EC 2.4.1.187), encoded by OKM_RS14800.
- UDP-N-acetyl-alpha-D-glucosamine(2-) <-> UDP-N-acetyl-D-galactosamine(2-) in the cytosol. UDP-N-Acetylglucosamine 4-Epimerase (EC 5.1.3.7), encoded by OKM_RS13915 or OKM_RS08330.
- Phosphoenolpyruvate + UDP-N-acetyl-alpha-D-glucosamine(2-) <-> phosphate + UDP-N-acetyl-3-O-(1-carboxyvinyl)-D-glucosamine in the cytosol. UDP-N-acetylglucosamine 1-carboxyvinyltransferase (EC 2.5.1.7), encoded by OKM_RS09905 or OKM_RS15200.

Subsystem: Aminosugar metabolism